# Metabolic pathways - Myotis yumanensis (Yuma myotis) (part 7 of 13)
KEGG pathway myum01100
Organism: Myotis yumanensis (Yuma myotis) (Eukaryotes > Animals > Mammals > Chiroptera)
The steps and any description are KEGG's general ones. This genome's genes are matched to them by orthology.

Further reactions:
- Sarcosine <=> Glycine. Sarcosine + H2O + Oxygen <=> Glycine + Formaldehyde + Hydrogen peroxide (R00610, EC 1.5.3.1). Catalysed by sarcosine oxidase / L-pipecolate oxidase: PIPOX (138994342).
- L-Serine <=> Pyruvate. L-Serine <=> Pyruvate + Ammonia (R00220, EC 4.3.1.17, 4.3.1.19). Catalysed by L-serine/L-threonine ammonia-lyase: SDSL, SDS.
- 3-Aminopropanal <=> beta-Alanine. 3-Aminopropanal + NAD+ + H2O <=> beta-Alanine + NADH + H+ (R00904, EC 1.2.1.3, 1.2.1.5). Catalysed by aldehyde dehydrogenase (NAD+): ALDH3A2, ALDH2, ALDH16A1, ALDH1B1; aldehyde dehydrogenase (NAD(P)+): ALDH3A1 (138994190), 139018824, ALDH3B1 (139018827); aldehyde dehydrogenase family 9 member A1: ALDH9A1 (138996369); aldehyde dehydrogenase family 7 member A1: ALDH7A1.
- Caffeine <=> 1,7-Dimethylxanthine. Caffeine + NADPH + Oxygen + H+ <=> 1,7-Dimethylxanthine + NADP+ + Formaldehyde + H2O (R07939, EC 1.14.14.1). Catalysed by cytochrome P450 family 1 subfamily A2: CYP1A2 (139005201).
- dTDP-glucose <=> dTDP-4-oxo-6-deoxy-D-glucose. dTDP-glucose <=> dTDP-4-oxo-6-deoxy-D-glucose + H2O (R06513, EC 4.2.1.46). Catalysed by dTDP-glucose 4,6-dehydratase: TGDS (139006381).
- N-Acetyl-alpha-D-galactosamine 1-phosphate <=> UDP-N-acetyl-D-galactosamine. UTP + N-Acetyl-alpha-D-galactosamine 1-phosphate <=> Diphosphate + UDP-N-acetyl-D-galactosamine (R10183, EC 2.7.7.83). Catalysed by UDP-N-acetylglucosamine/UDP-N-acetylgalactosamine diphosphorylase: UAP1, UAP1L1.
- Glycerone <=> Glycerone phosphate. ATP + Glycerone <=> ADP + Glycerone phosphate (R01011, EC 2.7.1.29). Catalysed by triose/dihydroxyacetone kinase / FAD-AMP lyase (cyclizing): TKFC (139018619).
- L-Arginine <=> Agmatine. L-Arginine <=> Agmatine + CO2 (R00566, EC 4.1.1.19). Catalysed by arginine decarboxylase: AZIN2 (139003144).
- N4-Acetylaminobutanal <=> 4-Acetamidobutanoate. N4-Acetylaminobutanal + NAD+ + H2O <=> 4-Acetamidobutanoate + NADH + H+ (R05050, EC 1.2.1.3). Catalysed by aldehyde dehydrogenase (NAD+): ALDH3A2, ALDH2, ALDH16A1, ALDH1B1; aldehyde dehydrogenase family 9 member A1: ALDH9A1; aldehyde dehydrogenase family 7 member A1: ALDH7A1.
- (S)-Malate <=> Pyruvate + CO2. (S)-Malate + NADP+ <=> Pyruvate + CO2 + NADPH + H+ (R00216, EC 1.1.1.40). Catalysed by malate dehydrogenase (oxaloacetate-decarboxylating)(NADP+): ME1 (139012360), ME3 (139017413).
- Sulfate <=> Adenylyl sulfate. ATP + Sulfate <=> Diphosphate + Adenylyl sulfate (R00529, EC 2.7.7.4). Catalysed by 3'-phosphoadenosine 5'-phosphosulfate synthase: PAPSS2 (139021915), PAPSS1 (139022357).
- Adenylyl sulfate <=> 3'-Phosphoadenylyl sulfate. ATP + Adenylyl sulfate <=> ADP + 3'-Phosphoadenylyl sulfate (R00509, EC 2.7.1.25). Catalysed by 3'-phosphoadenosine 5'-phosphosulfate synthase: PAPSS2, PAPSS1.
- 2,5-Dioxopentanoate <=> 2-Oxoglutarate. 2,5-Dioxopentanoate + NADP+ + H2O <=> 2-Oxoglutarate + NADPH + H+ (R00264, EC 1.2.1.3). Catalysed by aldehyde dehydrogenase (NAD+): ALDH3A2, ALDH2, ALDH16A1, ALDH1B1.
- Geranyl diphosphate <=> Dimethylallyl diphosphate + Isopentenyl diphosphate. Dimethylallyl diphosphate + Isopentenyl diphosphate <=> Diphosphate + Geranyl diphosphate (R01658, EC 2.5.1.1). Catalysed by geranylgeranyl diphosphate synthase, type III: GGPS1 (138999101).
- trans,trans-Farnesyl diphosphate <=> Geranyl diphosphate + Isopentenyl diphosphate. Geranyl diphosphate + Isopentenyl diphosphate <=> Diphosphate + trans,trans-Farnesyl diphosphate (R02003, EC 2.5.1.10). Catalysed by geranylgeranyl diphosphate synthase, type III: GGPS1.
- trans,trans-Farnesyl diphosphate + Isopentenyl diphosphate <=> Geranylgeranyl diphosphate. trans,trans-Farnesyl diphosphate + Isopentenyl diphosphate <=> Diphosphate + Geranylgeranyl diphosphate (R02061, EC 2.5.1.29). Catalysed by geranylgeranyl diphosphate synthase, type III: GGPS1.
- Phenylpyruvate <=> L-Phenylalanine. L-Phenylalanine + 2-Oxoglutarate <=> Phenylpyruvate + L-Glutamate (R00694, EC 2.6.1.1, 2.6.1.5). Catalysed by tyrosine aminotransferase: TAT; aspartate aminotransferase, cytoplasmic: GOT1L1, GOT1; aspartate aminotransferase, mitochondrial: GOT2.
- L-Glutamate 5-semialdehyde <=> L-Glutamate. L-Glutamate 5-semialdehyde + NADP+ + H2O <=> L-Glutamate + NADPH + H+ (R13148, EC 1.2.1.88). Catalysed by 1-pyrroline-5-carboxylate dehydrogenase: ALDH4A1 (139002930).
- D-Mannose 6-phosphate <=> 3-Deoxy-D-glycero-D-galacto-non-2-ulopyranosonate 9-phosphate. Phosphoenolpyruvate + D-Mannose 6-phosphate + H2O <=> 3-Deoxy-D-glycero-D-galacto-non-2-ulopyranosonate 9-phosphate + Orthophosphate (R11439, EC 2.5.1.132). Catalysed by sialic acid synthase: NANS.
- 3-Deoxy-D-glycero-D-galacto-non-2-ulopyranosonate <=> CMP-3-deoxy-D-glycero-D-galacto-non-2-ulopyranosonate. CTP + 3-Deoxy-D-glycero-D-galacto-non-2-ulopyranosonate <=> Diphosphate + CMP-3-deoxy-D-glycero-D-galacto-non-2-ulopyranosonate (R11441, EC 2.7.7.92). Catalysed by N-acylneuraminate/3-deoxy-D-glycero-D-galacto-nononate cytidylyltransferase: CMAS.
- UDP-glucuronate <=> UDP-D-xylose. UDP-glucuronate <=> UDP-D-xylose + CO2 (R01384, EC 4.1.1.35). Catalysed by UDP-glucuronate decarboxylase: UXS1 (139020151).
- myo-Inositol <=> D-Glucuronate. myo-Inositol + Oxygen <=> D-Glucuronate + H2O (R01184, EC 1.13.99.1). Catalysed by inositol oxygenase: MIOX (139005831).
- N-Acetyl-D-glucosamine <=> N-Acetyl-D-glucosamine 6-phosphate. ATP + N-Acetyl-D-glucosamine <=> ADP + N-Acetyl-D-glucosamine 6-phosphate (R01201, EC 2.7.1.59). Catalysed by N-acetylglucosamine kinase: NAGK (139019989).
- Lc3Cer <=> Paragloboside. UDP-D-galactose + Lc3Cer <=> UDP + Paragloboside (R05977, EC 2.4.1.275, 2.4.1.-). Catalysed by beta-1,4-galactosyltransferase 1: B4GALT1; beta-1,4-galactosyltransferase 2: B4GALT2; beta-1,4-galactosyltransferase 3: B4GALT3, 139000333; beta-1,4-galactosyltransferase 4: B4GALT4 (139003861).
- L-Fucose 1-phosphate <=> GDP-L-fucose. GTP + L-Fucose 1-phosphate <=> Diphosphate + GDP-L-fucose (R01951, EC 2.7.7.30). Catalysed by fucose-1-phosphate guanylyltransferase: FPGT (139003474).
- Hexadecanoic acid <=> Palmitoyl-CoA. ATP + Hexadecanoic acid + CoA <=> AMP + Palmitoyl-CoA + Diphosphate (R01280, EC 6.2.1.3). Catalysed by long-chain-fatty-acid---CoA ligase: ACSL1 (139005904), ACSL6 (139010511), ACSL3 (139015055), ACSL5 (139021732); long-chain-fatty-acid---CoA ligase: ACSBG1 (138998383), ACSBG2 (139010886).
- Ubiquinone + NADH + H+ => Ubiquinol + NAD+. Ubiquinone + NADH + H+ + 4 H+ <=> Ubiquinol + NAD+ + 4 H+ (R11945, EC 7.1.1.2). Catalysed by NADH dehydrogenase (ubiquinone) Fe-S protein 1: NDUFS1 (139014952); NADH dehydrogenase (ubiquinone) Fe-S protein 2: NDUFS2 (138996280); NADH dehydrogenase (ubiquinone) Fe-S protein 3: NDUFS3 (139018938); NADH dehydrogenase (ubiquinone) Fe-S protein 7: NDUFS7 (139010768); NADH dehydrogenase (ubiquinone) Fe-S protein 8: NDUFS8 (139018830); NADH dehydrogenase (ubiquinone) flavoprotein 1: NDUFV1 (139018821); NADH dehydrogenase (ubiquinone) flavoprotein 2: NDUFV2 (139014018).
- Ubiquinone + Succinate <=> Ubiquinol + Fumarate (R13223, EC 1.3.5.1). Catalysed by succinate dehydrogenase (ubiquinone) flavoprotein subunit: SDHA; succinate dehydrogenase (ubiquinone) iron-sulfur subunit: SDHB.
- D-Ribose 5-phosphate <=> 5-Phospho-alpha-D-ribose 1-diphosphate. ATP + D-Ribose 5-phosphate <=> AMP + 5-Phospho-alpha-D-ribose 1-diphosphate (R01049, EC 2.7.6.1). Catalysed by ribose-phosphate pyrophosphokinase: 139005012.
- (Glc)3 (GlcNAc)2 (Man)9 (PP-Dol)1 + Protein asparagine <=> Dolichyl diphosphate + (Glc)3 (GlcNAc)2 (Man)9 (Asn)1. Protein asparagine + G00008 <=> Dolichyl diphosphate + G00009 (R05976, EC 2.4.99.18). Catalysed by dolichyl-diphosphooligosaccharide---protein glycosyltransferase: STT3B (138992796), STT3A (138998044); dolichyl-diphosphooligosaccharide---protein glycosyltransferase subunit 1 (ribophorin I): RPN1 (139014062); dolichyl-diphosphooligosaccharide---protein glycosyltransferase subunit 2 (ribophorin II): RPN2 (139013871); dolichyl-diphosphooligosaccharide---protein glycosyltransferase subunit DAD1/OST2: DAD1 (139003950); dolichyl-diphosphooligosaccharide---protein glycosyltransferase subunit DDOST/WBP1: DDOST (139002953).
- ADP + Orthophosphate <=> ATP + H2O. ATP + H2O <=> ADP + Orthophosphate (R00086, EC 3.6.1.15, 3.6.1.5, 3.6.1.-). Catalysed by adenosinetriphosphatase: ENTPD2 (139020590); apyrase: ENTPD3 (138992683), ENTPD8 (139020609), ENTPD1 (139021864); nucleoside-triphosphatase: NTPCR (138999085).
- Malonyl-[acyl-carrier protein] + Hexadecanoyl-[acp] <=> 3-Oxostearoyl-[acp]. Hexadecanoyl-[acp] + Malonyl-[acyl-carrier protein] <=> 3-Oxostearoyl-[acp] + Acyl-carrier protein + CO2 (R07762, EC 2.3.1.179, 2.3.1.199). Catalysed by 3-oxoacyl-[acyl-carrier-protein] synthase II: OXSM; elongation of very long chain fatty acids protein 6: ELOVL6 (138992200).
- Octanoyl-[acp] <=> Octanoic acid. Octanoyl-[acp] + H2O <=> Acyl-carrier protein + Octanoic acid (R08157, EC 3.1.2.21). Catalysed by medium-chain acyl-[acyl-carrier-protein] hydrolase: OLAH.
- Decanoyl-[acp] <=> Decanoic acid. Decanoyl-[acp] + H2O <=> Acyl-carrier protein + Decanoic acid (R08158, EC 3.1.2.21). Catalysed by medium-chain acyl-[acyl-carrier-protein] hydrolase: OLAH.
- Tetradecanoyl-[acp] <=> Tetradecanoic acid. Tetradecanoyl-[acp] + H2O <=> Acyl-carrier protein + Tetradecanoic acid (R08159, EC 3.1.2.14). Catalysed by fatty acid synthase, animal type: FASN.
- Hexadecanoyl-[acp] <=> Hexadecanoic acid. Hexadecanoyl-[acp] + H2O <=> Acyl-carrier protein + Hexadecanoic acid (R01706, EC 2.3.1.85). Catalysed by fatty acid synthase, animal type: FASN.
- Hexadecanoic acid <=> Palmitoyl-CoA. Palmitoyl-CoA + H2O <=> CoA + Hexadecanoic acid (R01274, EC 3.1.2.2, 3.1.2.22). Catalysed by acyl-coenzyme A thioesterase 1/2/4: 139002249, 139011509, 139011520; palmitoyl-protein thioesterase: PPT1 (139003225), PPT2 (139012669); acyl-coenzyme A thioesterase 7: ACOT7 (139001603).
- Palmitoyl-CoA + Retinol <=> CoA + Retinyl palmitate (R02367, EC 2.3.1.76). Catalysed by diacylglycerol O-acyltransferase 1: DGAT1.
- Links Retinyl palmitate and Hexadecanoic acid + Retinol. Retinyl palmitate + H2O <=> Retinol + Hexadecanoic acid (R02368, EC 3.1.1.-). Catalysed by patatin-like phospholipase domain-containing protein 4: PNPLA4 (139000581).
- Retinol <=> Retinal. Retinol + NAD+ <=> Retinal + NADH + H+ (R02124, EC 1.1.1.1, 1.1.1.105). Catalysed by S-(hydroxymethyl)glutathione dehydrogenase / alcohol dehydrogenase: 138993239; alcohol dehydrogenase 1/7: 138993201; alcohol dehydrogenase 6: 138993212; alcohol dehydrogenase 4: 138993231; all-trans-retinol dehydrogenase (NAD+): SDR16C5 (138992963), 139001214; dehydrogenase/reductase SDR family member 7C: DHRS7C (138993803).
- Retinal <=> beta-Carotene. beta-Carotene + Oxygen <=> 2 Retinal (R00032, EC 1.13.11.63). Catalysed by beta-carotene 15,15'-dioxygenase: BCO1 (138996805).
- Retinal <=> Retinoate. Retinal + NAD+ + H2O <=> Retinoate + NADH + H+ (R02123, EC 1.2.1.36). Catalysed by retinal dehydrogenase: ALDH1A3 (138998378), ALDH1A2 (139014940), ALDH1A1 (139021186).
- Retinoate <=> all-trans-4-Hydroxyretinoic acid. Retinoate + [Reduced NADPH---hemoprotein reductase] + Oxygen <=> all-trans-4-Hydroxyretinoic acid + [Oxidized NADPH---hemoprotein reductase] + H2O (R08392, EC 1.14.14.1, 1.14.14.-). Catalysed by cytochrome P450 family 1 subfamily A1: CYP1A1 (139020615); cytochrome P450 family 1 subfamily A2: CYP1A2; cytochrome P450 family 2 subfamily S1: CYP2S1 (138996823); cytochrome P450 family 2 subfamily W1: CYP2W1 (139011558); cytochrome P450 family 26 subfamily A: CYP26A1 (139021494); cytochrome P450 family 26 subfamily B: CYP26B1 (139019994); cytochrome P450 family 26 subfamily C: CYP26C1 (139021495).
- Links Retinol and Retinyl ester. Acyl-CoA + Retinol <=> CoA + Retinyl ester (R02366, EC 2.3.1.76). Catalysed by diacylglycerol O-acyltransferase 1: DGAT1.
- Links Retinyl ester and 11-cis-Retinol. Retinyl ester + H2O <=> 11-cis-Retinol + Fatty acid (R08388, EC 3.1.1.64). Catalysed by retinoid isomerohydrolase / lutein isomerase: RPE65 (139001838).
- 11-cis-Retinol <=> 11-cis-Retinyl palmitate. Palmitoyl-CoA + 11-cis-Retinol <=> CoA + 11-cis-Retinyl palmitate (R08381, EC 2.3.1.76). Catalysed by diacylglycerol O-acyltransferase 1: DGAT1.
- 11-cis-Retinol <=> 11-cis-Retinyl palmitate. Palmitoylphosphatidylcholine + 11-cis-Retinol <=> 11-cis-Retinyl palmitate + 2-Acyl-sn-glycero-3-phosphocholine (R08389, EC 2.3.1.135). Catalysed by phosphatidylcholine-retinol O-acyltransferase: LRAT (139010640).
- Retinol <=> Retinal. Retinol + NADP+ <=> Retinal + NADPH + H+ (R08379, EC 1.1.1.300, 1.1.1.-). Catalysed by short-chain dehydrogenase/reductase 3: DHRS3 (139002886); dehydrogenase/reductase SDR family member 4: 139018163; retinol dehydrogenase 8: RDH8 (139011451); retinol dehydrogenase 10: RDH10 (138993381); retinol dehydrogenase 11: RDH11 (139012240); retinol dehydrogenase 12: RDH12 (139012236); retinol dehydrogenase 13: RDH13 (138999965).
- Links Retinol and Retinyl ester. Phosphatidylcholine + Retinol <=> 2-Acyl-sn-glycero-3-phosphocholine + Retinyl ester (R08387, EC 2.3.1.135). Catalysed by phosphatidylcholine-retinol O-acyltransferase: LRAT.
- CoA <=> Acyl-carrier protein. CoA + Apo-[acyl-carrier protein] <=> Adenosine 3',5'-bisphosphate + Acyl-carrier protein (R01625, EC 2.7.8.-). Catalysed by 4'-phosphopantetheinyl transferase: AASDHPPT (139017498).
- Pantetheine 4'-phosphate <=> Dephospho-CoA. Dephospho-CoA + H2O <=> Pantetheine 4'-phosphate + AMP (R03036, EC 3.6.1.9). Catalysed by ectonucleotide pyrophosphatase/phosphodiesterase family member 1/3: ENPP3 (139012169), ENPP1 (139012170).
- Acetyl-CoA <=> Malonyl-CoA. Malonyl-CoA <=> Acetyl-CoA + CO2 (R00233, EC 4.1.1.9). Catalysed by malonyl-CoA decarboxylase: MLYCD (138997459).
- Malonyl-CoA <=> Very-long-chain 3-oxoacyl-CoA. Very-long-chain acyl-CoA + Malonyl-CoA <=> Very-long-chain 3-oxoacyl-CoA + CO2 + CoA (R10825, EC 2.3.1.199). Catalysed by elongation of very long chain fatty acids protein 6: ELOVL6; elongation of very long chain fatty acids protein 2: ELOVL2 (139003629); elongation of very long chain fatty acids protein 5: 139001682, ELOVL5 (139012431); elongation of very long chain fatty acids protein 1: ELOVL1 (139003291); elongation of very long chain fatty acids protein 3: ELOVL3 (139021453); elongation of very long chain fatty acids protein 4: ELOVL4 (139012368).
- Acetoacetyl-CoA <=> Acetoacetate. Succinyl-CoA + Acetoacetate <=> Succinate + Acetoacetyl-CoA (R00410, EC 2.8.3.5). Catalysed by 3-oxoacid CoA-transferase: OXCT2 (139004368), OXCT1 (139008497).
- Acetoacetyl-CoA <=> Acetoacetate. ATP + Acetoacetate + CoA <=> AMP + Diphosphate + Acetoacetyl-CoA (R01357, EC 6.2.1.16). Catalysed by acetoacetyl-CoA synthetase: AACS (138997968).
- Cholesterol <=> Cholesterol sulfate. Cholesterol + Sulfate <=> Cholesterol sulfate + H2O (R08941, EC 3.1.6.2). Catalysed by steryl-sulfatase: STS (139000580).
- Cholesterol <=> Cholesterol sulfate. Cholesterol + 3'-Phosphoadenylyl sulfate <=> Cholesterol sulfate + Adenosine 3',5'-bisphosphate (R08977, EC 2.8.2.2). Catalysed by alcohol sulfotransferase: SULT2B1 (138999513).
- 3alpha,7alpha-Dihydroxy-5beta-cholestane <=> 3alpha,7alpha,12alpha-Trihydroxy-5beta-cholestane. 3alpha,7alpha-Dihydroxy-5beta-cholestane + [Reduced NADPH---hemoprotein reductase] + Oxygen <=> 3alpha,7alpha,12alpha-Trihydroxy-5beta-cholestane + [Oxidized NADPH---hemoprotein reductase] + H2O (R07204, EC 1.14.14.139). Catalysed by sterol 12-alpha-hydroxylase: CYP8B1.
- Chenodeoxycholoyl-CoA <=> Chenodeoxycholate. Chenodeoxycholoyl-CoA + AMP + Diphosphate <=> Chenodeoxycholate + CoA + ATP (R08743, EC 6.2.1.7). Catalysed by solute carrier family 27 (fatty acid transporter), member 5: SLC27A5.
- Episterol <=> 5,7,24(28)-Ergostatrienol. Episterol + 2 Ferrocytochrome b5 + Oxygen + 2 H+ <=> 5,7,24(28)-Ergostatrienol + 2 Ferricytochrome b5 + 2 H2O (R07505). Catalysed by Delta7-sterol 5-desaturase: SC5D.
- 24-Methylenecholesterol <=> 24-epi-Campesterol. 24-Methylenecholesterol + NADPH + H+ <=> 24-epi-Campesterol + NADP+ (R11096, EC 1.3.1.-). Catalysed by Delta24-sterol reductase: DHCR24.
- beta-Alanine <=> beta-Alanyl-L-lysine. ATP + L-Lysine + beta-Alanine <=> ADP + Orthophosphate + beta-Alanyl-L-lysine (R00910, EC 6.3.2.11). Catalysed by carnosine synthase: CARNS1 (139018812).
- beta-Alanine <=> Carnosine. ATP + L-Histidine + beta-Alanine <=> ADP + Orthophosphate + Carnosine (R01164, EC 6.3.2.11). Catalysed by carnosine synthase: CARNS1.
- Carnosine <=> beta-Alanyl-N(pi)-methyl-L-histidine. S-Adenosyl-L-methionine + Carnosine <=> S-Adenosyl-L-homocysteine + beta-Alanyl-N(pi)-methyl-L-histidine (R02144, EC 2.1.1.22). Catalysed by carnosine N-methyltransferase: CARNMT1 (139021178).
- beta-Alanine <=> Carnosine. Carnosine + H2O <=> beta-Alanine + L-Histidine (R01166, EC 3.4.13.18, 3.4.13.20). Catalysed by beta-Ala-His dipeptidase: CNDP1 (139013950); cytosolic nonspecific dipeptidase: CNDP2 (139013949).
- beta-Alanine + N(pi)-Methyl-L-histidine <=> beta-Alanyl-N(pi)-methyl-L-histidine. ATP + N(pi)-Methyl-L-histidine + beta-Alanine <=> ADP + Orthophosphate + beta-Alanyl-N(pi)-methyl-L-histidine (R03286, EC 6.3.2.11). Catalysed by carnosine synthase: CARNS1.
- beta-Alanine + N(pi)-Methyl-L-histidine <=> beta-Alanyl-N(pi)-methyl-L-histidine. beta-Alanyl-N(pi)-methyl-L-histidine + H2O <=> beta-Alanine + N(pi)-Methyl-L-histidine (R03288, EC 3.4.13.20). Catalysed by beta-Ala-His dipeptidase: CNDP1.
- 3-Oxopropanoate <=> beta-Alanine. beta-Alanine + 2-Oxoglutarate <=> 3-Oxopropanoate + L-Glutamate (R00908, EC 2.6.1.19). Catalysed by 4-aminobutyrate aminotransferase / (S)-3-amino-2-methylpropionate transaminase: ABAT.
- Propanoyl-CoA <=> (S)-Methylmalonyl-CoA. (S)-Methylmalonyl-CoA <=> Propanoyl-CoA + CO2 (R00923, EC 4.1.1.-). Catalysed by ethylmalonyl-CoA/methylmalonyl-CoA decarboxylase: ECHDC1 (139012153).
- Methylmalonate <=> (R)-Methylmalonyl-CoA. Methylmalonate + CoA + ATP <=> (R)-Methylmalonyl-CoA + AMP + Diphosphate (R03383, EC 6.2.1.-). Catalysed by malonyl-CoA/methylmalonyl-CoA synthetase: ACSF3 (138996993).
- Propanoyl-CoA <=> 2-Methylacetoacetyl-CoA. Propanoyl-CoA + Acetyl-CoA <=> CoA + 2-Methylacetoacetyl-CoA (R00927, EC 2.3.1.16). Catalysed by acetyl-CoA acyltransferase 2: ACAA2; acetyl-CoA acyltransferase: HADHB; acetyl-CoA acyltransferase 1: ACAA1.
- Propanoyl-CoA <=> Enzyme N6-(S-propyldihydrolipoyl)lysine. Propanoyl-CoA + Enzyme N6-(dihydrolipoyl)lysine <=> CoA + Enzyme N6-(S-propyldihydrolipoyl)lysine (R10998, EC 2.3.1.168). Catalysed by 2-oxoisovalerate dehydrogenase E2 component (dihydrolipoyl transacylase): DBT.
- 2,5-Dichloro-4-oxohex-2-enedioate <=> 2,5-Dichloro-carboxymethylenebut-2-en-4-olide. 2,5-Dichloro-carboxymethylenebut-2-en-4-olide + H2O <=> 2,5-Dichloro-4-oxohex-2-enedioate (R06835, EC 3.1.1.45). Catalysed by carboxymethylenebutenolidase: CMBL (139008547).
- L-Glutamate <=> L-Glutamine. L-Glutamine + H2O <=> L-Glutamate + Ammonia (R00256, EC 3.5.1.2, 6.3.5.5). Catalysed by glutaminase: GLS2 (139007018), GLS (139014870); carbamoyl-phosphate synthase / aspartate carbamoyltransferase / dihydroorotase: CAD.
- 2-Oxoglutaramate <=> 2-Oxoglutarate. 2-Oxoglutaramate + H2O <=> 2-Oxoglutarate + Ammonia (R00269, EC 3.5.1.3). Catalysed by omega-amidase: NIT2 (139003798).
- L-Glutamate <=> (S)-1-Pyrroline-5-carboxylate. (S)-1-Pyrroline-5-carboxylate + NAD+ + 2 H2O <=> L-Glutamate + NADH + H+ (R00707, EC 1.2.1.88). Catalysed by 1-pyrroline-5-carboxylate dehydrogenase: ALDH4A1.
- 2-Oxoglutarate <=> L-Glutamate. L-Glutamate + NAD+ + H2O <=> 2-Oxoglutarate + Ammonia + NADH + H+ (R00243, EC 1.4.1.3). Catalysed by glutamate dehydrogenase (NAD(P)+): GLUD1.
- Glycine + 2-Oxoglutarate <=> Glyoxylate + L-Glutamate. Glycine + H2O + Oxygen <=> Glyoxylate + Ammonia + Hydrogen peroxide (R00366, EC 1.4.3.3). Catalysed by D-amino-acid oxidase: DAO (138997860).
- Glyoxylate <=> Glycolate. Glycolate + NADP+ <=> Glyoxylate + NADPH + H+ (R00465, EC 1.1.1.79). Catalysed by glyoxylate/hydroxypyruvate reductase: GRHPR.
- Glyoxylate <=> (4R)-4-Hydroxy-2-oxoglutarate. (4R)-4-Hydroxy-2-oxoglutarate <=> Pyruvate + Glyoxylate (R00471, EC 4.1.3.16). Catalysed by 4-hydroxy-2-oxoglutarate aldolase: HOGA1 (139021846).
- (4R)-4-Hydroxy-2-oxoglutarate <=> L-erythro-4-Hydroxyglutamate. L-erythro-4-Hydroxyglutamate + 2-Oxoglutarate <=> (4R)-4-Hydroxy-2-oxoglutarate + L-Glutamate (R05052, EC 2.6.1.1). Catalysed by aspartate aminotransferase, cytoplasmic: GOT1L1, GOT1; aspartate aminotransferase, mitochondrial: GOT2.
- L-erythro-4-Hydroxyglutamate <=> L-1-Pyrroline-3-hydroxy-5-carboxylate. L-1-Pyrroline-3-hydroxy-5-carboxylate + NAD+ + 2 H2O <=> L-erythro-4-Hydroxyglutamate + NADH + H+ (R04444, EC 1.2.1.88). Catalysed by 1-pyrroline-5-carboxylate dehydrogenase: ALDH4A1.
- L-erythro-4-Hydroxyglutamate <=> L-1-Pyrroline-3-hydroxy-5-carboxylate. L-1-Pyrroline-3-hydroxy-5-carboxylate + NADP+ + 2 H2O <=> L-erythro-4-Hydroxyglutamate + NADPH + H+ (R04445, EC 1.2.1.88). Catalysed by 1-pyrroline-5-carboxylate dehydrogenase: ALDH4A1.
- L-erythro-4-Hydroxyglutamate <=> L-4-Hydroxyglutamate semialdehyde. L-erythro-4-Hydroxyglutamate + NADH + H+ <=> L-4-Hydroxyglutamate semialdehyde + NAD+ + H2O (R05051, EC 1.2.1.88). Catalysed by 1-pyrroline-5-carboxylate dehydrogenase: ALDH4A1.
- L-Serine + Glyoxylate <=> Glycine + Hydroxypyruvate. L-Serine + Pyruvate <=> Hydroxypyruvate + L-Alanine (R00585, EC 2.6.1.51). Catalysed by alanine-glyoxylate transaminase / serine-glyoxylate transaminase / serine-pyruvate transaminase: AGXT.
- Pyridoxine <=> Pyridoxine phosphate. ATP + Pyridoxine <=> ADP + Pyridoxine phosphate (R01909, EC 2.7.1.35). Catalysed by pyridoxine kinase: PDXK (139004243).
- Pyridoxine <=> Pyridoxine phosphate. Pyridoxine + Orthophosphate <=> Pyridoxine phosphate + H2O (R01911, EC 3.1.3.74). Catalysed by pyridoxal phosphatase: PDXP (139007538); pyridoxal phosphate phosphatase PHOSPHO2: PHOSPHO2 (139015251).
- Hydroxypyruvate <=> 2-Hydroxy-3-oxopropanoate (R01394, EC 5.3.1.22). Catalysed by hydroxypyruvate isomerase: HYI (139003288).
- Glycine <=> L-2-Amino-3-oxobutanoic acid. Acetyl-CoA + Glycine <=> CoA + L-2-Amino-3-oxobutanoic acid (R00371, EC 2.3.1.29). Catalysed by glycine C-acetyltransferase: GCAT (139007544).
- L-Aspartate <=> N-Acetyl-L-aspartate. Acetyl-CoA + L-Aspartate <=> CoA + N-Acetyl-L-aspartate (R00487, EC 2.3.1.17). Catalysed by aspartate N-acetyltransferase: ASPNAT (138998326).
- L-Aspartate <=> N-Acetyl-L-aspartate. N-Acetyl-L-aspartate + H2O <=> Acetate + L-Aspartate (R00488, EC 3.5.1.15). Catalysed by aspartoacylase: ASPA (138993642).
- D-Aspartate <=> Oxaloacetate. D-Aspartate + H2O + Oxygen <=> Oxaloacetate + Ammonia + Hydrogen peroxide (R00359, EC 1.4.3.1). Catalysed by D-aspartate oxidase: DDO (139012258).
- Acetate <=> Acetyl-CoA. Acetyl-CoA + H2O <=> CoA + Acetate (R00227, EC 3.1.2.1). Catalysed by acetyl-CoA hydrolase: ACOT12 (139008723).
- Acetate <=> Acetyl adenylate. ATP + Acetate <=> Diphosphate + Acetyl adenylate (R00316, EC 6.2.1.1). Catalysed by acetyl-CoA synthetase: ACSS1, ACSS2.
- Acetyl adenylate <=> Acetyl-CoA. Acetyl adenylate + CoA <=> AMP + Acetyl-CoA (R00236, EC 6.2.1.1). Catalysed by acetyl-CoA synthetase: ACSS1, ACSS2.
- Acetaldehyde <=> Acetate. Acetaldehyde + NAD+ + H2O <=> Acetate + NADH + H+ (R00710, EC 1.2.1.3). Catalysed by aldehyde dehydrogenase (NAD+): ALDH3A2, ALDH2, ALDH16A1, ALDH1B1; aldehyde dehydrogenase family 9 member A1: ALDH9A1; aldehyde dehydrogenase family 7 member A1: ALDH7A1.
- Acetaldehyde <=> Acetate. Acetaldehyde + NADP+ + H2O <=> Acetate + NADPH + H+ (R00711, EC 1.2.1.5). Catalysed by aldehyde dehydrogenase (NAD(P)+): ALDH3A1, 139018824, ALDH3B1.
- Pyruvate <=> (R)-Lactate. (R)-Lactate + 2 Ferricytochrome c <=> Pyruvate + 2 Ferrocytochrome c + 2 H+ (R00197, EC 1.1.2.4). Catalysed by D-lactate dehydrogenase (cytochrome): LDHD (138997426).
- Acetyl phosphate <=> Acetate. Acetyl phosphate + H2O <=> Acetate + Orthophosphate (R00317, EC 3.6.1.7). Catalysed by acylphosphatase: ACYP2 (139019898).
- Pyruvate <=> Acetyl-CoA. Pyruvate + CoA + NAD+ <=> Acetyl-CoA + CO2 + NADH + H+ (R00209, EC 1.2.1.104). Catalysed by pyruvate dehydrogenase E1 component subunit alpha: PDHA2 (139006561), 139009322; pyruvate dehydrogenase E1 component subunit beta: PDHB (138992247); dihydrolipoyl dehydrogenase: DLD; pyruvate dehydrogenase E2 component (dihydrolipoyllysine-residue acetyltransferase): DLAT (139017515).
- Pyruvate <=> L-Cysteine. L-Cysteine + H2O <=> Hydrogen sulfide + Pyruvate + Ammonia (R00782, EC 4.4.1.1, 4.4.1.13). Catalysed by kynurenine---oxoglutarate transaminase / cysteine-S-conjugate beta-lyase / glutamine---phenylpyruvate transaminase: KYAT3, KYAT1; cystathionine gamma-lyase: CTH.
- L-Cystine <=> Thiocysteine. L-Cystine + H2O <=> Pyruvate + Ammonia + Thiocysteine (R02408, EC 4.4.1.1, 4.4.1.13). Catalysed by kynurenine---oxoglutarate transaminase / cysteine-S-conjugate beta-lyase / glutamine---phenylpyruvate transaminase: KYAT3, KYAT1; cystathionine gamma-lyase: CTH.
- L-Cysteate <=> 3-Sulfopyruvate. L-Cysteate + 2-Oxoglutarate <=> 3-Sulfopyruvate + L-Glutamate (R02433, EC 2.6.1.1). Catalysed by aspartate aminotransferase, cytoplasmic: GOT1L1, GOT1; aspartate aminotransferase, mitochondrial: GOT2.
- Pyruvate <=> Mercaptopyruvate. Mercaptopyruvate + Thioredoxin <=> Hydrogen sulfide + Pyruvate + Thioredoxin disulfide (R03105, EC 2.8.1.2). Catalysed by thiosulfate/3-mercaptopyruvate sulfurtransferase: TST (139007525), MPST (139007527).
- Mercaptopyruvate <=> L-Cysteine. L-Cysteine + 2-Oxoglutarate <=> Mercaptopyruvate + L-Glutamate (R00895, EC 2.6.1.3). Catalysed by cysteine transaminase: CISD1 (139021929).
- 3-Sulfinylpyruvate <=> 3-Sulfino-L-alanine. 3-Sulfino-L-alanine + 2-Oxoglutarate <=> 3-Sulfinylpyruvate + L-Glutamate (R02619, EC 2.6.1.1). Catalysed by aspartate aminotransferase, cytoplasmic: GOT1L1, GOT1; aspartate aminotransferase, mitochondrial: GOT2.
- 3-Sulfino-L-alanine <=> L-Cysteine. L-Cysteine + Oxygen <=> 3-Sulfino-L-alanine (R00893, EC 1.13.11.20). Catalysed by cysteine dioxygenase: CDO1 (139008826).
- L-Cysteine + [Enzyme]-cysteine <=> [Enzyme]-S-sulfanylcysteine. [Enzyme]-cysteine + L-Cysteine <=> [Enzyme]-S-sulfanylcysteine + L-Alanine (R07460, EC 2.8.1.7). Catalysed by cysteine desulfurase: NFS1 (139013848).
- 3-Sulfino-L-alanine <=> Hypotaurine. 3-Sulfino-L-alanine <=> Hypotaurine + CO2 (R02466, EC 4.1.1.15). Catalysed by glutamate decarboxylase: GAD1, GAD2.
- Taurine <=> L-Cysteate. L-Cysteate <=> Taurine + CO2 (R01682, EC 4.1.1.15). Catalysed by glutamate decarboxylase: GAD1, GAD2.
- Mercaptopyruvate <=> L-Cysteine. L-Cysteine + 2-Oxoglutarate <=> Mercaptopyruvate + Glutamate (R00896, EC 2.6.1.1). Catalysed by aspartate aminotransferase, cytoplasmic: GOT1L1, GOT1; aspartate aminotransferase, mitochondrial: GOT2.
- Phosphoenolpyruvate <=> Pyruvate. Nucleoside triphosphate + Pyruvate <=> NDP + Phosphoenolpyruvate (R02320, EC 2.7.1.40). Catalysed by pyruvate kinase: PKM; pyruvate kinase isozymes R/L: PKLR.
- Oxaloacetate <=> L-Aspartate. L-Aspartate + H2O + Oxygen <=> Oxaloacetate + Ammonia + Hydrogen peroxide (R00357, EC 1.4.3.2). Catalysed by L-amino-acid oxidase: IL4I1, 139002384.
- 2-Oxoglutarate <=> Succinyl-CoA. 2-Oxoglutarate + CoA + NAD+ <=> Succinyl-CoA + CO2 + NADH + H+ (R08549, EC 1.2.1.105). Catalysed by 2-oxoglutarate dehydrogenase E1 component: OGDH, OGDHL; dihydrolipoyl dehydrogenase: DLD; 2-oxoglutarate dehydrogenase E2 component (dihydrolipoamide succinyltransferase): DLST.
- D-Glutamate <=> D-Glutamine. D-Glutamine + H2O <=> D-Glutamate + Ammonia (R01579, EC 3.5.1.2). Catalysed by glutaminase: GLS2, GLS.
- trans,trans-Farnesyl diphosphate <=> Squalene. 2 trans,trans-Farnesyl diphosphate + NADPH + H+ <=> Squalene + 2 Diphosphate + NADP+ (R06223, EC 2.5.1.21). Catalysed by farnesyl-diphosphate farnesyltransferase: FDFT1.
- Lanosterol <=> 4,4-Dimethyl-5alpha-cholesta-8,14,24-trien-3beta-ol. Lanosterol + 6 Reduced ferredoxin + 6 H+ + 3 Oxygen <=> 4,4-Dimethyl-5alpha-cholesta-8,14,24-trien-3beta-ol + Formate + 6 Oxidized ferredoxin + 4 H2O (R12323, EC 1.14.15.36). Catalysed by sterol 14alpha-demethylase: CYP51A1.
- Desmosterol <=> Cholesterol. Cholesterol + NADP+ <=> Desmosterol + H+ + NADPH (R01457, EC 1.3.1.72). Catalysed by Delta24-sterol reductase: DHCR24.
- 7-Dehydrodesmosterol <=> 7-Dehydrocholesterol. 7-Dehydrodesmosterol + NADPH + H+ <=> 7-Dehydrocholesterol + NADP+ (R07507, EC 1.3.1.72). Catalysed by Delta24-sterol reductase: DHCR24.
- Lathosterol <=> 5alpha-Cholesta-7,24-dien-3beta-ol. Lathosterol + NADP+ <=> 5alpha-Cholesta-7,24-dien-3beta-ol + NADPH + H+ (R05703, EC 1.3.1.72). Catalysed by Delta24-sterol reductase: DHCR24.
- 2-Methylpropanoyl-CoA <=> 2-Methylprop-2-enoyl-CoA. 2-Methylpropanoyl-CoA + Acceptor <=> 2-Methylprop-2-enoyl-CoA + Reduced acceptor (R02661, EC 1.3.8.1, 1.3.8.5, 1.3.8.7, 1.3.99.-). Catalysed by butyryl-CoA dehydrogenase: ACADS; acyl-CoA dehydrogenase: ACADM; short-chain 2-methylacyl-CoA dehydrogenase: ACADSB; isobutyryl-CoA dehydrogenase: ACAD8 (138998016).
- 2-Methylprop-2-enoyl-CoA <=> (S)-3-Hydroxyisobutyryl-CoA. 2-Methylprop-2-enoyl-CoA + H2O <=> (S)-3-Hydroxyisobutyryl-CoA (R04224, EC 4.2.1.17). Catalysed by enoyl-CoA hydratase: ECHS1; enoyl-CoA hydratase / 3-hydroxyacyl-CoA dehydrogenase / 3,2-trans-enoyl-CoA isomerase: EHHADH; enoyl-CoA hydratase / long-chain 3-hydroxyacyl-CoA dehydrogenase: HADHA.
